One subsystem of 1950496.0 (lanl/friendlyNets), a genome-scale metabolic model of Bacteroidales bacterium UBA3672: 16 reactions and 34 genes.
The model file names no subsystems; reactions are grouped by the subsystem or pathway that their identifiers have in BiGG, VMH, KEGG or MetaCyc, so a group may be only a fragment of its pathway.

- H2O + 2 ATP + CO2 + NH3 => Carbamoylphosphate + 2 ADP + Phosphate + 3 H+ in the cytosol. Carbon-dioxide:ammonia ligase (ADP-forming,carbamate-phosphorylating) (EC 6.3.4.16, 6.3.4.16-), encoded by MDA3824074.1.
- O2 + H2O + L-Aspartate => NH3 + H2O2 + Oxaloacetate in the cytosol. L-Aspartic acid:oxygen oxidoreductase (deaminating) (EC 1.4.3.16, 1.4.3.2), encoded by MDA3821630.1.
- 2-Oxoglutarate + L-Aspartate <=> L-Glutamate + Oxaloacetate in the cytosol. L-Aspartate:2-oxoglutarate aminotransferase (EC 2.6.1.1), encoded by MDA3822696.1 or MDA3823045.1.
- 2-Oxoglutarate + L-Alanine <=> Pyruvate + L-Glutamate in the cytosol. L-Alanine:2-oxoglutarate aminotransferase (EC 2.6.1.2), encoded by MDA3823383.1 or MDA3823790.1.
- L-Glutamine + D-fructose-6-phosphate <=> L-Glutamate + D-Glucosamine phosphate in the cytosol. L-glutamine:D-fructose-6-phosphate isomerase (deaminating) (EC 2.6.1.16), encoded by MDA3821083.1.
- ATP + NH3 + L-Glutamate => ADP + Phosphate + L-Glutamine + H+ in the cytosol. L-Glutamate:ammonia ligase (ADP-forming) (EC 6.3.1.2), encoded by MDA3821444.1 or MDA3823960.1 or MDA3823740.1.
- L-Glutamine + H2O + ATP + L-Aspartate => L-Asparagine + PPi + AMP + L-Glutamate + 2 H+ in the cytosol. L-aspartate:L-glutamine amido-ligase (AMP-forming) (EC 6.3.5.4), encoded by MDA3823142.1 or MDA3824170.1.
- H2O + NADP + L-Glutamate <=> NADPH + NH3 + 2-Oxoglutarate + H+ in the cytosol. L-Glutamate:NADP+ oxidoreductase (deaminating) (EC 1.4.1.3, 1.4.1.4), encoded by MDA3822996.1 or MDA3824168.1 or MDA3821097.1 or MDA3823919.1 or MDA3824169.1 or MDA3821030.1 or MDA3822205.1 or MDA3822997.1 or MDA3823411.1.
- NADP + 2 L-Glutamate <=> NADPH + 2-Oxoglutarate + L-Glutamine + H+ in the cytosol. L-Glutamate:NADP+ oxidoreductase (transaminating) (EC 1.4.1.13), encoded by (MDA3822996.1 or MDA3824168.1) and (MDA3824169.1 or MDA3821030.1 or MDA3822205.1 or MDA3822997.1 or MDA3823411.1).
- H2O + L-Glutamine => NH3 + L-Glutamate in the cytosol. L-Glutamine amidohydrolase (EC 3.5.1.2, 3.5.1.38, 6.3.5.4), encoded by MDA3821817.1 or MDA3821499.1 or MDA3823708.1 or MDA3824177.1 or MDA3822025.1 or MDA3822547.1.
- 6-O-phosphonato-beta-D-fructofuranose + L-Glutamine => L-Glutamate + D-Glucosamine phosphate in the cytosol. L-glutamine:D-fructose-6-phosphate isomerase (deaminating) (EC 2.6.1.16), no gene assigned.
- H2O + L-Asparagine => NH3 + L-Aspartate in the cytosol. L-Asparagine amidohydrolase (EC 3.5.1.1, 3.5.1.38), encoded by MDA3821099.1.
- ATP + NH3 + L-Aspartate => PPi + AMP + 2 H+ + L-Asparagine in the cytosol. L-Aspartate:ammonia ligase (AMP-forming) (EC 6.3.1.1, 6.3.5.4), encoded by MDA3822341.1 or MDA3824229.1 or MDA3823131.1.
- L-Aspartate <=> D-Aspartate in the cytosol. aspartate racemase (EC 5.1.1.13), encoded by MDA3821612.1.
- ATP + L-Aspartate + Citrulline => PPi + AMP + 2 H+ + L-Argininosuccinate in the cytosol. L-Citrulline:L-aspartate ligase (AMP-forming) (EC 6.3.4.5), encoded by MDA3822489.1.
- L-Argininosuccinate <=> L-Arginine + Fumarate in the cytosol. 2-(Nomega-L-arginino)succinate arginine-lyase (fumarate-forming) (EC 4.3.2.1), encoded by MDA3822492.1.

Genes: MDA3821630.1, MDA3823142.1, MDA3824170.1, MDA3823383.1, MDA3823790.1, MDA3822492.1, MDA3822341.1, MDA3824229.1, MDA3823131.1, MDA3821083.1, MDA3821612.1, MDA3821444.1, MDA3823960.1, MDA3823740.1, MDA3824074.1, MDA3821817.1, MDA3821499.1, MDA3823708.1, MDA3824177.1, MDA3822025.1, MDA3822547.1, MDA3822996.1, MDA3824168.1, MDA3821097.1, MDA3823919.1, MDA3824169.1, MDA3821030.1, MDA3822205.1, MDA3822997.1, MDA3823411.1, MDA3822696.1, MDA3823045.1, MDA3822489.1, MDA3821099.1

Subsystem: Alanine, aspartate and glutamate metabolism